AGORA2 Escherichia coli KTE226: Cell wall biosynthesis
Organism: Escherichia coli KTE226
40 reactions and 37 genes.

1. R07384 (CDPEAS)
   CMP + 2 H+ + Plasmenylethanolamine <=> 1-Alkenyl-2-acylglycerol + CDP-ethanolamine(1-)  (cytosol)
   Genes: WP_000964134.1 or A17Q_RS22610

2. CDP-glycerol polyglycerophosphate glycerophosphotransferase (CDPGLYCGPT)
   N-Acetyl-beta-D-mannosaminyl-1,4-N-acetyl-D- glucosaminyldiphosphoundecaprenol + 45 CDPglycerol <=> 45 CMP + 45 H+ + Prenol-45n teichoic acid  (cytosol)
   Genes: unknown gene and A17Q_RS04785

3. Ethanolamine ammonia-lyase (ETHAAL), EC 4.3.1.7
   Ethanolamine => Acetaldehyde + Ammonium  (cytosol)
   Genes: A17Q_RS07660 or (WP_000372364.1 or A17Q_RS07665) or (A17Q_RS14510 or WP_000423742.1)

4. Ethanolamine phosphorylase (ETHAP), EC 4.99.1.-
   Ethanolamine + phosphate => (2-Aminoethyl)phosphonate + Hydrogen peroxide  (cytosol)
   Genes: A17Q_RS02760

5. glucosamine-1-phosphate N-acetyltransferase (G1PACT), EC 2.3.1.157
   Acetyl-CoA + D-Glucosamine 1-phosphate => N-Acetyl-D-glucosamine 1-phosphate + CoA + H+  (cytosol)
   Genes: 1181772.3.4165_5_4.peg

6. glutamine synthetase (uaaAgld) (GLNSP1), EC 6.3.1.2
   ATP + Ammonium + Undecaprenyl-diphospho-N-acetylmuramoyl-(N-acetylglucosamine)-L-alanyl-D-glutamyl-L-lysyl-D-alanyl-D-alanine => ADP + H+ + phosphate + Undecaprenyl-diphospho-N-acetylmuramoyl-(N-acetylglucosamine)-L-alanyl-D-glutaminyl-L-lysyl-D-alanyl-D-alanine  (cytosol)
   Genes: A17Q_RS21600

7. 3-hydroxybutyryl-CoA dehydrogenase (HBCD), EC 1.1.1.157
   3-hydroxyadipyl-CoA + NAD+ => 2 H+ + NADH + 3-Oxoadipyl-CoA  (cytosol)

8. Hexadecanoyl(palmitoyl)-glycerol-3-phosphate O-acyltransferase (HDG3PACT)
   Glycerol 3-phosphate + fa6coa,Iso-C16:0 CoA Isohexadecanoyl-CoA <=> 1-hexadecanoyl-sn-glycerol 3-phosphate + CoA  (cytosol)
   Genes: (WP_001272796.1 or A17Q_RS20710) or (A17Q_RS04225 and A17Q_RS14715)

9. phosphoglucosamine mutase (PGAMT), EC 5.4.2.10
   D-Glucosamine 1-phosphate <=> D-Glucosamine 6-phosphate  (cytosol)
   Genes: 1181772.3.3562_3.peg

10. Stearoyl-glycerol-3-phosphate O-acyltransferase (SGAT)
   Glycerol 3-phosphate + Stearoyl-CoA (n-C18:0CoA) => 1-octadecanoyl-sn-glycerol 3-phosphate + CoA  (cytosol)
   Genes: (A17Q_RS20710 or WP_001272796.1) or (A17Q_RS14715 and A17Q_RS04225)

11. Tetradecanoyl-CoA(myristoyl)-glycerol-3-phosphate O-acyltransferase (TDG3PACT)
   Glycerol 3-phosphate + Tetradecanoyl-CoA (n-C14:0CoA) <=> 1-tetradecanoyl-sn-glycerol 3-phosphate + CoA  (cytosol)
   Genes: (WP_001272796.1 or A17Q_RS20710) or (A17Q_RS14715 and A17Q_RS04225)

12. dTDP-4-amino-4,6-dideoxy-D-glucose transaminase (TDPAGTA), EC 2.6.1.59
   dTDP-4-dehydro-6-deoxy-alpha-D-glucose(2-) + L-glutamate => 2-Oxoglutarate + dTDP-4-amino-4,6-dideoxy-D-galactose  (cytosol)
   Genes: A17Q_RS00560

13. dTDP-4-amino-4,6-dideoxy-D-glucose acetyltransferase (TDPADGAT), EC 2.3.1.210
   Acetyl-CoA + dTDP-4-amino-4,6-dideoxy-D-galactose => CoA + dTDP-4-acetamido-4,6-dideoxy-D-galactose + H+  (cytosol)
   Genes: A17Q_RS00565

14. DTDP-4-Dehydrorhamnose 3, 5-Epimerase (TDPDRE), EC 5.1.3.13
   dTDP-4-dehydro-6-deoxy-alpha-D-glucose(2-) => dTDP-4-dehydro-6-deoxy-L-mannose(2-)  (cytosol)

15. myristoyl-lipoteichoic acid synthesis (n=24), linked, N-acetylglucosamine substituted (TECA5S140), EC 2.7.8.-
   Myristoyllipoteichoic acid (n=24), linked, unsubstituted + 24 UDP-N-acetyl-alpha-D-glucosamine(2-) <=> 24 H+ + Myristoyllipoteichoic acid (n=24), linked, N-acetyl-D-glucosamine + 24 UDP  (cytosol)
   Genes: A17Q_RS00595

16. palmitoyl-lipoteichoic acid synthesis (n=24), linked, N-acetylglucosamine substituted (TECA5S160), EC 2.7.8.-
   Palmitoyllipoteichoic acid (n=24), linked, unsubstituted + 24 UDP-N-acetyl-alpha-D-glucosamine(2-) <=> 24 H+ + Palmitoyllipoteichoic acid (n=24), linked, N-acetyl-D-glucosamine + 24 UDP  (cytosol)
   Genes: A17Q_RS00595

17. stearoyl-lipoteichoic acid synthesis (n=24), linked, N-acetylglucosamine substituted (TECA5S180), EC 2.7.8.-
   Stearoyllipoteichoic acid (n=24), linked, unsubstituted + 24 UDP-N-acetyl-alpha-D-glucosamine(2-) <=> 24 H+ + Stearoyllipoteichoic acid (n=24), linked, N-acetyl-D-glucosamine + 24 UDP  (cytosol)
   Genes: A17Q_RS00595

18. anteisopentadecanoyl-lipoteichoic acid synthesis (n=24), linked, N-acetylglucosamine substituted (TECA5SAI15), EC 2.7.8.-
   Anteisopentadecanoyllipoteichoic acid (n=24), linked, unsubstituted + 24 UDP-N-acetyl-alpha-D-glucosamine(2-) <=> Anteisopentadecanoyllipoteichoic acid (n=24), linked, N-acetyl-D-glucosamine + 24 H+ + 24 UDP  (cytosol)
   Genes: A17Q_RS00595

19. anteisoheptadecanoyl-lipoteichoic acid synthesis (n=24), linked, N-acetylglucosamine substituted (TECA5SAI17), EC 2.7.8.-
   Anteisoheptadecanoyllipoteichoic acid (n=24), linked, unsubstituted + 24 UDP-N-acetyl-alpha-D-glucosamine(2-) <=> Anteisoheptadecanoyllipoteichoic acid (n=24), linked, N-acetyl-D-glucosamine + 24 H+ + 24 UDP  (cytosol)
   Genes: A17Q_RS00595

20. isotetradecanoyl-lipoteichoic acid synthesis (n=24), linked, N-acetylglucosamine substituted (TECA5SI14), EC 2.7.8.-
   Isotetradecanoyllipoteichoic acid (n=24), linked, unsubstituted + 24 UDP-N-acetyl-alpha-D-glucosamine(2-) <=> 24 H+ + Isotetradecanoyllipoteichoic acid (n=24), linked, N-acetyl-D-glucosamine + 24 UDP  (cytosol)
   Genes: A17Q_RS00595

21. isopentadecanoyl-lipoteichoic acid synthesis (n=24), linked, N-acetylglucosamine substituted (TECA5SI15), EC 2.7.8.-
   Isopentadecanoyllipoteichoic acid (n=24), linked, unsubstituted + 24 UDP-N-acetyl-alpha-D-glucosamine(2-) <=> 24 H+ + Isopentadecanoyllipoteichoic acid (n=24), linked, N-acetyl-D-glucosamine + 24 UDP  (cytosol)
   Genes: A17Q_RS00595

22. isohexadecanoyl-lipoteichoic acid synthesis (n=24), linked, N-acetylglucosamine substituted (TECA5SI16), EC 2.7.8.-
   Isohexadecanoyllipoteichoic acid (n=24), linked, unsubstituted + 24 UDP-N-acetyl-alpha-D-glucosamine(2-) <=> 24 H+ + Isohexadecanoyllipoteichoic acid (n=24), linked, N-acetyl-D-glucosamine + 24 UDP  (cytosol)
   Genes: A17Q_RS00595

23. isoheptadecanoyl-lipoteichoic acid synthesis (n=24), linked, N-acetylglucosamine substituted (TECA5SI17), EC 2.7.8.-
   Isoheptadecanoyllipoteichoic acid (n=24), linked, unsubstituted + 24 UDP-N-acetyl-alpha-D-glucosamine(2-) <=> 24 H+ + Isoheptadecanoyllipoteichoic acid (n=24), linked, N-acetyl-D-glucosamine + 24 UDP  (cytosol)
   Genes: A17Q_RS00595

24. UDP-N-acetylenolpyruvoylglucosamine reductase (UAPGR), EC 1.1.1.158
   H+ + NADPH + UDP-N-acetyl-3-O-(1-carboxyvinyl)-D-glucosamine => NADP+ + UDP-N-acetylmuramate  (cytosol)
   Genes: A17Q_RS21070 or WP_001016654.1

25. UDP-N-acetylmuramoyl-L-alanine synthetase (UAMAS), EC 6.3.2.8
   L-alanine + ATP + UDP-N-acetylmuramate => ADP + H+ + phosphate + UDP-N-acetylmuramoyl-L-alanine  (cytosol)
   Genes: A17Q_RS22590 or (WP_000030923.1 or WP_000919226.1)

26. UDP-N-acetylmuramoyl-L-alanyl-D-glutamate synthetase (UAMAGS), EC 6.3.2.9
   ATP + D-Glutamate + UDP-N-acetylmuramoyl-L-alanine => ADP + H+ + phosphate + UDP-N-acetylmuramoyl-L-alanyl-D-glutamate  (cytosol)
   Genes: A17Q_RS22605

27. UDP-N-acetylmuramoyl-L-alanyl-D-glutamate:L-lysine ligase (AMAGLL)
   ATP + L-lysine + UDP-N-acetylmuramoyl-L-alanyl-D-glutamate <=> ADP + H+ + phosphate + UDP-N-acetylmuramoyl-L-alanyl-alpha-D-glutamyl-L-lysine  (cytosol)
   Genes: A17Q_RS05615 or WP_000192752.1

28. UDP-N-acetylmuramoyl-L-alanyl-D-glutamyl-meso-2,6-diaminopimelate synthetase (UAAGDS), EC 6.3.2.13
   meso-2,6-Diaminoheptanedioate + ATP + UDP-N-acetylmuramoyl-L-alanyl-D-glutamate => ADP + H+ + phosphate + UDP-N-acetylmuramoyl-L-alanyl-D-gamma-glutamyl-meso-2,6-diaminopimelate  (cytosol)
   Genes: A17Q_RS22620

29. UDP-N-acetylmuramoyl-L-alanyl-D-glutamyl-meso-2,6-diaminopimeloyl-D-alanyl-D-alanine synthetase (UGMDDS), EC 6.3.2.15
   D-Alanyl-D-alanine + ATP + UDP-N-acetylmuramoyl-L-alanyl-D-gamma-glutamyl-meso-2,6-diaminopimelate => ADP + H+ + phosphate + UDP-N-acetylmuramoyl-L-alanyl-D-glutamyl-meso-2,6-diaminopimeloyl-D-alanyl-D-alanine  (cytosol)

30. phospho-N-acetylmuramoyl-pentapeptide-transferase (meso-2,6-diaminopimelate) (PAPPT3), EC 2.7.8.13
   Undecaprenyl phosphate + UDP-N-acetylmuramoyl-L-alanyl-D-glutamyl-meso-2,6-diaminopimeloyl-D-alanyl-D-alanine => Undecaprenyl-diphospho-N-acetylmuramoyl-L-alanyl-D-glutamyl-meso-2,6-diaminopimeloyl-D-alanyl-D-alanine + UMP  (cytosol)
   Genes: A17Q_RS22610 or WP_000964134.1

31. UDP-N-acetylglucosamine-N-acetylmuramyl-(pentapeptide)pyrophosphoryl-undecaprenol N-acetylglucosamine transferase (UAGPT3), EC 2.4.1.227
   UDP-N-acetyl-alpha-D-glucosamine(2-) + Undecaprenyl-diphospho-N-acetylmuramoyl-L-alanyl-D-glutamyl-meso-2,6-diaminopimeloyl-D-alanyl-D-alanine => H+ + Undecaprenyl-diphospho-N-acetylmuramoyl-(N-acetylglucosamine)-L-ala-D-glu-meso-2,6-diaminopimeloyl-D-ala-D-ala + UDP  (cytosol)
   Genes: A17Q_RS22595 or WP_000016564.1

32. glutamine synthetase (uaagmda) (GLNSP3), EC 6.3.1.2
   ATP + Ammonium + Undecaprenyl-diphospho-N-acetylmuramoyl-(N-acetylglucosamine)-L-ala-D-glu-meso-2,6-diaminopimeloyl-D-ala-D-ala => ADP + H+ + phosphate + Undecaprenyl-diphospho-N-acetylmuramoyl-(N-acetylglucosamine)-L-alanyl-D-glutaminyl-meso-2,6-diaminopimeloyl-D-alanyl-D-alanine  (cytosol)
   Genes: A17Q_RS21600

33. Peptidoglycan subunit synthesis (PEPGLY)
   Peptidoglycan polymer (n-1 subunits) + H+ + Undecaprenyl-diphospho-N-acetylmuramoyl-(N-acetylglucosamine)-L-ala-D-glu-meso-2,6-diaminopimeloyl-D-ala-D-ala => Peptidoglycan polymer (n subunits) + CO2 + Undecaprenyl diphosphate  (cytosol)
   Genes: A17Q_RS22280 or A17Q_RS02650

34. undecaprenyl-diphosphatase (UDCPDP), EC 3.6.1.27
   H2O + Undecaprenyl diphosphate => H+ + phosphate + Undecaprenyl phosphate  (cytosol)
   Genes: WP_001305111.1 or A17Q_RS04235 or WP_000892317.1

35. UDP-N-acetylglucosamine:undecaprenylphosphate N-acetylglucosamine -1-phosphate transferase (ACGAMT), EC 2.7.8.33
   UDP-N-acetyl-alpha-D-glucosamine(2-) + Undecaprenyl phosphate => UMP + Undecaprenyl diphospho N-acetyl-glucosamine  (cytosol)
   Genes: A17Q_RS00595

36. phospho-N-acetylmuramoyl-pentapeptide-transferase (gamma-glutamate) (PAPPT2), EC 2.7.8.13
   UDP-N-acetylmuramoyl-L-alanyl-gamma-D-glutamyl-L-lysyl-D-alanyl-D-alanine + Undecaprenyl phosphate => Undecaprenyl-diphospho-N-acetylmuramoyl-L-alanyl-gamma-D-glutamyl-L-lysyl-D-alanyl-D-alanine + UMP  (cytosol)
   Genes: WP_000964134.1 or A17Q_RS22610

37. UDP-N-acetylglucosamine-N-acetylmuramyl-(pentapeptide)pyrophosphoryl-undecaprenol N-acetylglucosamine transferase (UAGPT2), EC 2.4.1.227
   Undecaprenyl-diphospho-N-acetylmuramoyl-L-alanyl-gamma-D-glutamyl-L-lysyl-D-alanyl-D-alanine + UDP-N-acetyl-alpha-D-glucosamine(2-) => H+ + Undecaprenyl-diphospho-N-acetylmuramoyl-(N-acetylglucosamine)-L-alanyl-gamma-D-glutamyl-L-lysyl-D-alanyl-D-alanine + UDP  (cytosol)
   Genes: WP_000016564.1 or A17Q_RS22595

38. glutamine synthetase (uaaGgla) (GLNSP2), EC 6.3.1.2
   ATP + Ammonium + Undecaprenyl-diphospho-N-acetylmuramoyl-(N-acetylglucosamine)-L-alanyl-gamma-D-glutamyl-L-lysyl-D-alanyl-D-alanine => ADP + H+ + phosphate + Undecaprenyl-diphospho-N-acetylmuramoyl-(N-acetylglucosamine)-L-alanyl-D-isoglutaminyl-L-lysyl-D-alanyl-D-alanine  (cytosol)
   Genes: A17Q_RS21600

39. Undecaprenyl diphosphate synthase (UDCPDPS), EC 2.5.1.31
   Farnesyl diphosphate + 8 Isopentenyl diphosphate => 8 Diphosphate + Undecaprenyl diphosphate  (cytosol)
   Genes: A17Q_RS22165

40. URFGTT, EC 2.1.1.-
   2-Octaprenyl-6-methoxy-1,4-benzoquinone + S-Adenosyl-L-methionine => 2-Octaprenyl-3-methyl-6-methoxy-1,4-benzoquinone + S-Adenosyl-L-homocysteine + H+  (cytosol)
   Genes: 1181772.3.4281_13.peg

Genes: A17Q_RS00595, A17Q_RS05615, WP_000192752.1, WP_000964134.1, A17Q_RS22610, A17Q_RS04785, A17Q_RS07660, WP_000372364.1, A17Q_RS07665, A17Q_RS14510, WP_000423742.1, A17Q_RS02760, 1181772.3.4165_5_4.peg, A17Q_RS21600, WP_001272796.1, A17Q_RS20710, A17Q_RS04225, A17Q_RS14715, A17Q_RS22280, A17Q_RS02650, 1181772.3.3562_3.peg, A17Q_RS00565, A17Q_RS00560, A17Q_RS22620, WP_000016564.1, A17Q_RS22595, A17Q_RS22605, A17Q_RS22590, WP_000030923.1, WP_000919226.1, A17Q_RS21070, WP_001016654.1, WP_001305111.1, A17Q_RS04235, WP_000892317.1, A17Q_RS22165, 1181772.3.4281_13.peg